Xylan Metabolism in an organism or community that the file does not name
Subsystem of JX_bin_13_pep (JianfengLiu1/Biohydrogen_GEMs_iMeta), a genome-scale metabolic model of an organism or community that the file does not name. It holds 3 reactions and 3 genes.
The model file names no subsystems; reactions are grouped by the subsystem or pathway that their identifiers have in BiGG, VMH, KEGG or MetaCyc, so a group may be only a fragment of its pathway.

1. Exo-xylosidase
   2 H2O + Xylotriose ⇌ 3 D-Xylose  (cytosol)
   Genes: JX_bin_13_GM000297 or JX_bin_13_GM000706
   MetaNetX MNXR105259

2. Exo-xylosidase
   H2O + Xylobiose ⇌ 2 D-Xylose  (cytosol)
   Genes: JX_bin_13_GM000297 or JX_bin_13_GM000706
   MetaNetX MNXR105260

3. Xylanase (endo-acting) (extracellular)
   H2O + Xylan (8 backbone units, 2 glcur side chain) → 2 Xylan (4 backbone units, 1 glcur side chain)  (extracellular space)
   Genes: JX_bin_13_GM000285
   MetaNetX MNXR105269